487215.4 (emmamglass/PATHGENN): Tyrosine metabolism
Organism: Streptococcus pyogenes Alab49
5 reactions and 3 genes.
The model file names no subsystems; reactions are grouped by the subsystem or pathway that their identifiers have in BiGG, VMH, KEGG or MetaCyc, so a group may be only a fragment of its pathway.
Identifiers like stz:SPYALAB49_000069 are KEGG genes, often of other species, which seem to stand in for this genome's matching genes.

1. 3,4-Dihydroxyphenylglycolaldehyde Reductase, EC 1.1.1.1
   3,4-Dihydroxymandelaldehyde + NADH + H+ <-> 3,4-Dihydroxyphenylethyleneglycol + NAD  (cytosol)
   Genes: stz:SPYALAB49_000069 or spg:SpyM3_0037 or std:SPPN_10495

2. 4-Hydroxyphenylpyruvate:oxygen oxidoreductase (decarboxylating), EC 1.2.3.13
   2 p-hydroxyphenylpyruvate + O2 -> 2 4-Hydroxyphenylacetate + 2 CO2  (cytosol)

3. Homogentisate:oxygen 1,2-oxidoreductase (decyclizing), EC 1.13.11.5
   O2 + Homogentisate -> 4-Maleylacetoacetate + H+  (cytosol)

4. 4-Maleylacetoacetate cis-trans-isomerase, EC 5.2.1.2
   4-Maleylacetoacetate <-> Fumarylacetoacetate  (cytosol)

5. 4-Fumarylacetoacetate Fumarylhydrolase, EC 3.7.1.2
   Fumarylacetoacetate + H2O -> H+ + Fumarate + Acetoacetate  (cytosol)

Genes: stz:SPYALAB49_000069, spg:SpyM3_0037, std:SPPN_10495